# Nucleotide metabolism - Brucella ceti TE10759-12
KEGG pathway bcet01232
Organism: Brucella ceti TE10759-12 (Prokaryotes > Bacteria > Alphaproteobacteria > Brucella)
Genes are placed on KEGG's reference pathway by orthology. The organism may not use every step.
Only part of this genome's gene assignments is listed here.
Class: Pathway map

Deoxyribonucleotide biosynthesis, ADP/GDP/CDP/UDP => dATP/dGTP/dCTP/dUTP (module M00053, complete in this genome):
1) ADP => dADP. dADP + Thioredoxin disulfide + H2O <=> Thioredoxin + ADP (R02017, EC 1.17.4.1). Catalysed by ribonucleoside-diphosphate reductase alpha chain: V910_100947, V910_200898; ribonucleoside-diphosphate reductase beta chain: nrdF (V910_200897).
2) dADP <=> dATP. ATP + dADP <=> ADP + dATP (R01137, EC 2.7.4.6). Catalysed by nucleoside-diphosphate kinase: ndk (V910_101281).
3) New starting compound: GDP => dGDP. dGDP + Thioredoxin disulfide + H2O <=> GDP + Thioredoxin (R02019, EC 1.17.4.1). Catalysed by ribonucleoside-diphosphate reductase alpha chain: V910_100947, V910_200898; ribonucleoside-diphosphate reductase beta chain: nrdF.
4) dGDP <=> dGTP. ATP + dGDP <=> ADP + dGTP (R01857, EC 2.7.4.6). Catalysed by nucleoside-diphosphate kinase: ndk.
5) New starting compound: CDP => dCDP. dCDP + Thioredoxin disulfide + H2O <=> Thioredoxin + CDP (R02024, EC 1.17.4.1). Catalysed by ribonucleoside-diphosphate reductase alpha chain: V910_100947, V910_200898; ribonucleoside-diphosphate reductase beta chain: nrdF.
6) dCDP <=> dCTP. ATP + dCDP <=> ADP + dCTP (R02326, EC 2.7.4.6). Catalysed by nucleoside-diphosphate kinase: ndk.
7) New starting compound: UDP <=> dUDP. dUDP + Thioredoxin disulfide + H2O <=> Thioredoxin + UDP (R02018, EC 1.17.4.1). Catalysed by ribonucleoside-diphosphate reductase alpha chain: V910_100947, V910_200898; ribonucleoside-diphosphate reductase beta chain: nrdF.
8) dUDP <=> dUTP. ATP + dUDP <=> ADP + dUTP (R02331, EC 2.7.4.6). Catalysed by nucleoside-diphosphate kinase: ndk.

Pyrimidine deoxyribonucleotide biosynthesis, UDP => dTTP (module M00938, complete in this genome):
1) UDP <=> dUDP. Reaction R02018 (V910_100947, V910_200898, nrdF), as in step 7 of module M00053.
2) dUDP <=> dUTP. Reaction R02331 (ndk), as in step 8 of module M00053.
3) dUTP => dUMP. dUTP + H2O <=> dUMP + Diphosphate (R02100, EC 3.6.1.23). Catalysed by dUTP diphosphatase: dut (V910_100349).
4) dUMP => dTMP. dUMP + 5,10-Methylenetetrahydrofolate <=> Dihydrofolate + dTMP (R02101, EC 2.1.1.45). Catalysed by thymidylate synthase: V910_100602.
5) dTMP => dTDP. ATP + dTMP <=> ADP + dTDP (R02094, EC 2.7.4.9). Catalysed by dTMP kinase: V910_100996.
6) dTDP <=> dTTP. ATP + dTDP <=> ADP + dTTP (R02093, EC 2.7.4.6). Catalysed by nucleoside-diphosphate kinase: ndk.

Guanine ribonucleotide biosynthesis, IMP => GDP,GTP (module M00050, complete in this genome):
1) IMP => Xanthosine 5'-phosphate. IMP + NAD+ + H2O <=> Xanthosine 5'-phosphate + NADH + H+ (R01130, EC 1.1.1.205). Catalysed by IMP dehydrogenase: V910_200870.
2) Xanthosine 5'-phosphate => GMP. ATP + Xanthosine 5'-phosphate + Ammonia <=> AMP + Diphosphate + GMP (R01230, EC 6.3.5.2). Catalysed by GMP synthase (glutamine-hydrolysing): V910_200861. Alternatively: ATP + Xanthosine 5'-phosphate + L-Glutamine + H2O <=> AMP + Diphosphate + GMP + L-Glutamate (R01231, EC 6.3.5.2). Catalysed by GMP synthase (glutamine-hydrolysing): V910_200861.
3) GMP <=> GDP. ATP + GMP <=> ADP + GDP (R00332, EC 2.7.4.8). Catalysed by guanylate kinase: V910_101496.
4) GDP <=> GTP. ATP + GDP <=> ADP + GTP (R00330, EC 2.7.4.6). Catalysed by nucleoside-diphosphate kinase: ndk.

Pyrimidine ribonucleotide biosynthesis, UMP => UDP/UTP,CDP/CTP (module M00052, complete in this genome):
1) UMP <=> UDP. ATP + UMP <=> ADP + UDP (R00158, EC 2.7.4.22). Catalysed by uridylate kinase: V910_100828.
2) UDP <=> UTP. ATP + UDP <=> ADP + UTP (R00156, EC 2.7.4.6). Catalysed by nucleoside-diphosphate kinase: ndk.
3) UTP => CTP. ATP + UTP + Ammonia <=> ADP + Orthophosphate + CTP (R00571, EC 6.3.4.2). Catalysed by CTP synthase: V910_100853. Alternatively: ATP + UTP + L-Glutamine + H2O <=> ADP + Orthophosphate + CTP + L-Glutamate (R00573, EC 6.3.4.2). Catalysed by CTP synthase: V910_100853.
4) CTP <=> CDP. ATP + CDP <=> ADP + CTP (R00570, EC 2.7.4.6). Catalysed by nucleoside-diphosphate kinase: ndk.

Adenine ribonucleotide degradation, AMP => Urate (module M00958, complete in this genome):
1) AMP => IMP. Reaction R00181.
2) IMP => Inosine. IMP + H2O <=> Inosine + Orthophosphate (R01126, EC 3.1.3.5). Catalysed by 5'/3'-nucleotidase: surE (V910_101095).
3) From the substrate of step 1: AMP => Adenosine. AMP + H2O <=> Adenosine + Orthophosphate (R00183, EC 3.1.3.5). Catalysed by 5'/3'-nucleotidase: surE.
4) Adenosine => Inosine. Adenosine + H2O <=> Inosine + Ammonia (R01560, EC 3.5.4.4). Catalysed by purine-nucleoside/S-methyl-5'-thioadenosine phosphorylase / adenosine deaminase: yfiH (V910_100481).
5) Inosine <=> Hypoxanthine. Inosine + Orthophosphate <=> Hypoxanthine + alpha-D-Ribose 1-phosphate (R01863, EC 2.4.2.1). Catalysed by purine-nucleoside/S-methyl-5'-thioadenosine phosphorylase / adenosine deaminase: yfiH.
6) Hypoxanthine => Xanthine. Hypoxanthine + NAD+ + H2O <=> Xanthine + NADH + H+ (R01768, EC 1.17.1.4). Catalysed by xanthine dehydrogenase small subunit: V910_101598; xanthine dehydrogenase large subunit: xdhB (V910_101597).
7) Xanthine => Urate. Xanthine + NAD+ + H2O <=> Urate + NADH + H+ (R02103, EC 1.17.1.4). Catalysed by xanthine dehydrogenase small subunit: V910_101598; xanthine dehydrogenase large subunit: xdhB.

Adenine ribonucleotide biosynthesis, IMP => ADP,ATP (module M00049, complete in this genome):
1) IMP => N6-(1,2-Dicarboxyethyl)-AMP. GTP + IMP + L-Aspartate <=> GDP + Orthophosphate + N6-(1,2-Dicarboxyethyl)-AMP (R01135, EC 6.3.4.4). Catalysed by adenylosuccinate synthase: purA (V910_100342).
2) N6-(1,2-Dicarboxyethyl)-AMP => AMP. N6-(1,2-Dicarboxyethyl)-AMP <=> Fumarate + AMP (R01083, EC 4.3.2.2). Catalysed by adenylosuccinate lyase: V910_101130.
3) AMP <=> ADP. ATP + AMP <=> 2 ADP (R00127, EC 2.7.4.3). Catalysed by adenylate kinase: V910_100781, V910_101249.
4) ADP <=> ATP. ATP + NDP <=> ADP + Nucleoside triphosphate (R00331, EC 2.7.4.6). Catalysed by nucleoside-diphosphate kinase: ndk.

Guanine ribonucleotide degradation, GMP => Urate (module M00959, complete in this genome):
1) GMP => Guanosine. GMP + H2O <=> Guanosine + Orthophosphate (R01227, EC 3.1.3.5). Catalysed by 5'/3'-nucleotidase: surE.
2) Guanosine <=> Guanine. Guanosine + Orthophosphate <=> Guanine + alpha-D-Ribose 1-phosphate (R02147, EC 2.4.2.1). Catalysed by purine-nucleoside/S-methyl-5'-thioadenosine phosphorylase / adenosine deaminase: yfiH.
3) Guanine => Xanthine. Guanine + H2O <=> Xanthine + Ammonia (R01676, EC 3.5.4.3). Catalysed by guanine deaminase: V910_101593.
4) Xanthine => Urate. Reaction R02103 (V910_101598, xdhB), as in step 7 of module M00958.

Further reactions:
- Adenine <=> AMP. AMP + Diphosphate <=> Adenine + 5-Phospho-alpha-D-ribose 1-diphosphate (R00190, EC 2.4.2.7). Catalysed by adenine phosphoribosyltransferase: apt (V910_100471).
- Adenine => Hypoxanthine. Adenine + H2O <=> Hypoxanthine + Ammonia (R01244, EC 3.5.4.2). Catalysed by adenine deaminase: V910_200610.
- Hypoxanthine => IMP. IMP + Diphosphate <=> Hypoxanthine + 5-Phospho-alpha-D-ribose 1-diphosphate (R01132, EC 2.4.2.8). Catalysed by hypoxanthine phosphoribosyltransferase: V910_100078.
- dGTP => Deoxyguanosine. dGTP + H2O <=> Deoxyguanosine + Triphosphate (R01856, EC 3.1.5.1). Catalysed by dGTPase: V910_101105.
- dGMP => Deoxyguanosine. dGMP + H2O <=> Deoxyguanosine + Orthophosphate (R01968, EC 3.1.3.5, 3.1.3.89). Catalysed by 5'/3'-nucleotidase: surE; 5'-nucleotidase: V910_101308.
- Guanine => GMP. GMP + Diphosphate <=> Guanine + 5-Phospho-alpha-D-ribose 1-diphosphate (R01229, EC 2.4.2.22, 2.4.2.8). Catalysed by hypoxanthine phosphoribosyltransferase: V910_100078; xanthine phosphoribosyltransferase: gpt (V910_100945).
- dGMP <=> dGDP. ATP + dGMP <=> ADP + dGDP (R02090, EC 2.7.4.8). Catalysed by guanylate kinase: V910_101496.
- Uracil => UMP. UMP + Diphosphate <=> Uracil + 5-Phospho-alpha-D-ribose 1-diphosphate (R00966, EC 2.4.2.9). Catalysed by uracil phosphoribosyltransferase: V910_200226.
- UMP => Uridine. UMP + H2O <=> Uridine + Orthophosphate (R00963, EC 3.1.3.5). Catalysed by 5'/3'-nucleotidase: surE.
- CMP => Cytidine. CMP + H2O <=> Cytidine + Orthophosphate (R00511, EC 3.1.3.5). Catalysed by 5'/3'-nucleotidase: surE.
- CMP <=> CDP. ATP + CMP <=> ADP + CDP (R00512, EC 2.7.4.25). Catalysed by CMP/dCMP kinase: V910_101938.
- dUMP => dUDP. ATP + dUMP <=> ADP + dUDP (R02098, EC 2.7.4.9). Catalysed by dTMP kinase: V910_100996.
- dUMP => Deoxyuridine. dUMP + H2O <=> Deoxyuridine + Orthophosphate (R02102, EC 3.1.3.5, 3.1.3.89). Catalysed by 5'/3'-nucleotidase: surE; 5'-nucleotidase: V910_101308.
- dCMP => Deoxycytidine. dCMP + H2O <=> Deoxycytidine + Orthophosphate (R01664, EC 3.1.3.5, 3.1.3.89). Catalysed by 5'/3'-nucleotidase: surE; 5'-nucleotidase: V910_101308.
- dCMP <=> dCDP. ATP + dCMP <=> ADP + dCDP (R01665, EC 2.7.4.25). Catalysed by CMP/dCMP kinase: V910_101938.
- dCTP => dUTP. dCTP + H2O <=> dUTP + Ammonia (R02325, EC 3.5.4.13). Catalysed by dCTP deaminase: V910_101637.
- dTMP => Thymidine. dTMP + H2O <=> Thymidine + Orthophosphate (R01569, EC 3.1.3.5, 3.1.3.89). Catalysed by 5'/3'-nucleotidase: surE; 5'-nucleotidase: V910_101308.
- dTTP => dTMP. dTTP + H2O <=> dTMP + Diphosphate (R11323, EC 3.6.1.9). Catalysed by nucleoside triphosphate diphosphatase: V910_100923.
- Adenosine <=> Adenine. Adenosine + Orthophosphate <=> Adenine + alpha-D-Ribose 1-phosphate (R01561, EC 2.4.2.1). Catalysed by purine-nucleoside/S-methyl-5'-thioadenosine phosphorylase / adenosine deaminase: yfiH.
- Xanthine => Xanthosine 5'-phosphate. Xanthosine 5'-phosphate + Diphosphate <=> Xanthine + 5-Phospho-alpha-D-ribose 1-diphosphate (R02142, EC 2.4.2.22, 2.4.2.8). Catalysed by hypoxanthine phosphoribosyltransferase: V910_100078; xanthine phosphoribosyltransferase: gpt.
- Xanthosine 5'-phosphate => Xanthosine. Xanthosine 5'-phosphate + H2O <=> Xanthosine + Orthophosphate (R02719, EC 3.1.3.5). Catalysed by 5'/3'-nucleotidase: surE.
- ATP => AMP. ATP + H2O <=> AMP + Diphosphate (R00087, EC 3.6.1.9). Catalysed by nucleoside triphosphate diphosphatase: V910_100923.
- GTP => GMP. GTP + H2O <=> GMP + Diphosphate (R00426, EC 3.6.1.9). Catalysed by nucleoside triphosphate diphosphatase: V910_100923.
- UTP => UMP. UTP + H2O <=> UMP + Diphosphate (R00662, EC 3.6.1.9). Catalysed by nucleoside triphosphate diphosphatase: V910_100923.
- CTP => CMP. CTP + H2O <=> CMP + Diphosphate (R00515, EC 3.6.1.9). Catalysed by nucleoside triphosphate diphosphatase: V910_100923.
- XTP => Xanthosine 5'-phosphate. XTP + H2O <=> Xanthosine 5'-phosphate + Diphosphate (R02720, EC 3.6.1.66). Catalysed by XTP/dITP diphosphohydrolase: V910_101798.
- dIDP <=> dITP. ATP + dIDP <=> ADP + dITP (R03530, EC 2.7.4.6). Catalysed by nucleoside-diphosphate kinase: ndk.
- dITP => 2'-Deoxyinosine 5'-phosphate. dITP + H2O <=> 2'-Deoxyinosine 5'-phosphate + Diphosphate (R03531, EC 3.6.1.66). Catalysed by XTP/dITP diphosphohydrolase: V910_101798.
- 2'-Deoxyinosine 5'-phosphate => Deoxyinosine. 2'-Deoxyinosine 5'-phosphate + H2O <=> Deoxyinosine + Orthophosphate (R12958, EC 3.1.3.5, 3.1.3.89). Catalysed by 5'/3'-nucleotidase: surE; 5'-nucleotidase: V910_101308.
- IDP <=> ITP. ATP + IDP <=> ADP + ITP (R00722, EC 2.7.4.6). Catalysed by nucleoside-diphosphate kinase: ndk.
- dAMP <=> dADP. ATP + dAMP <=> ADP + dADP (R01547, EC 2.7.4.3). Catalysed by adenylate kinase: V910_100781, V910_101249.
- dAMP => Deoxyadenosine. dAMP + H2O <=> Deoxyadenosine + Orthophosphate (R02088, EC 3.1.3.5, 3.1.3.89). Catalysed by 5'/3'-nucleotidase: surE; 5'-nucleotidase: V910_101308.

Modules complete in this genome:
- Adenine ribonucleotide biosynthesis, IMP => ADP,ATP (M00049)
- Guanine ribonucleotide biosynthesis, IMP => GDP,GTP (M00050)
- Pyrimidine ribonucleotide biosynthesis, UMP => UDP/UTP,CDP/CTP (M00052)
- Deoxyribonucleotide biosynthesis, ADP/GDP/CDP/UDP => dATP/dGTP/dCTP/dUTP (M00053)
- Pyrimidine deoxyribonucleotide biosynthesis, UDP => dTTP (M00938)
- Guanine ribonucleotide degradation, GMP => Urate (M00959)
- Adenine ribonucleotide degradation, AMP => Urate (M00958)
